Pathway: beta-Lactam resistance - Sphingobium sp. TA15
KEGG pathway spta01501
Organism: Sphingobium sp. TA15 (Prokaryotes > Bacteria > Alphaproteobacteria > Sphingobium)
Genes are placed on KEGG's reference pathway by orthology. The organism may not use every step.
Only part of this genome's gene assignments is listed here.
Class: Human Diseases > Drug resistance: antimicrobial

The beta-lactam antibiotics are the most widely used group of antibiotics, which exert their effect by interfering with the structural crosslinking of peptidoglycans in bacterial cell walls. Over the past decades, a rapid increase in the number of beta-lactam-resistant clinical isolates is observed. Bacterial resistance to beta-lactam antibiotics can be achieved by any of the following strategies: producing inactivating enzymes called beta-lactamases, altering the beta-lactam targets of penicillin-binding proteins (PBPs), reducing transport of beta-lactams into the periplasmic space via changes in porins, and using the mechanisms for exclusion of beta-lactams by way of efflux pumps. Resistance may result from intrinsic properties of organisms, through gene mutations, and through plasmid- and transposon-specified genes.

Interactions and regulation (reference wiring, genes placed by orthology)
* beta-Lactam antibiotics inhibits pbpA and Sj15T_11300 [oprM].

Genes
* pbpA (Sj15T_09410): penicillin-binding protein 2 [K05515; EC 3.4.16.4]
* Sj15T_11300: hypothetical protein [K18139]
